P2_E9 (Mvgnu/glyclact): Cofactor and Prosthetic Group Biosynthesis
Organism: an organism or community that the file does not name
108 reactions and 88 genes.
The model file names no subsystems; reactions are grouped by the subsystem or pathway that their identifiers have in BiGG, VMH, KEGG or MetaCyc, so a group may be only a fragment of its pathway.

1. 4-amino-4-deoxychorismate synthase, EC 2.6.1.85
   Chorismate + L-Glutamine => 4-amino-4-deoxychorismate + L-Glutamate  (cytosol)
   Genes: OECLPOMC_01569 or OECLPOMC_01729
   Rhea 11672, 11673; KEGG R01716; MetaNetX MNXR95440

2. 4-aminobenzoate synthase, EC 4.1.3.38
   4-amino-4-deoxychorismate => 4-Aminobenzoate + H+ + Pyruvate  (cytosol)
   Genes: OECLPOMC_01809
   Rhea 16201, 16202; KEGG R05553; MetaNetX MNXR95436

3. Dihydropteroate synthase, EC 2.5.1.15
   4-Aminobenzoate + 6-hydroxymethyl-dihydropterin pyrophosphate => Dihydropteroate + Diphosphate  (cytosol)
   Genes: OECLPOMC_00602
   Rhea 19949, 19950; KEGG R03067; MetaNetX MNXR140085

4. Dihydrofolate synthase, EC 6.3.2.12, 6.3.2.17
   ATP + Dihydropteroate + L-Glutamate => ADP + 7,8-Dihydrofolate + H+ + Phosphate  (cytosol)
   Genes: OECLPOMC_01930
   Rhea 23584, 23585; KEGG R02237; MetaNetX MNXR140043

5. Dihydrofolate reductase, EC 1.5.1.3
   7,8-Dihydrofolate + H+ + NADPH <=> NADP+ + 5,6,7,8-Tetrahydrofolate  (cytosol)
   Genes: OECLPOMC_00458
   Rhea 15009, 15010; KEGG R00939; MetaNetX MNXR97401

6. 1-deoxy-D-xylulose 5-phosphate synthase, EC 2.2.1.7
   Glyceraldehyde 3-phosphate + H+ + Pyruvate => CO2 + 1-deoxy-D-xylulose 5-phosphate  (cytosol)
   Genes: OECLPOMC_01989
   Rhea 12605, 12606; KEGG R05636; MetaNetX MNXR97831

7. 1-deoxy-D-xylulose reductoisomerase, EC 1.1.1.267
   1-deoxy-D-xylulose 5-phosphate + H+ + NADPH => 2-C-methyl-D-erythritol 4-phosphate + NADP+  (cytosol)
   Genes: OECLPOMC_00792
   Rhea 13717, 13718; KEGG R05688; MetaNetX MNXR97830

8. 2-C-methyl-D-erythritol 4-phosphate cytidylyltransferase, EC 2.7.7.60
   2-C-methyl-D-erythritol 4-phosphate + CTP + H+ => 4-(cytidine 5'-diphospho)-2-C-methyl-D-erythritol + Diphosphate  (cytosol)
   Genes: OECLPOMC_00442
   Rhea 13429, 13430; KEGG R05633; MetaNetX MNXR96807

9. 4-(cytidine 5'-diphospho)-2-C-methyl-D-erythritol kinase, EC 2.7.1.148
   4-(cytidine 5'-diphospho)-2-C-methyl-D-erythritol + ATP => 2-phospho-4-(cytidine 5'-diphospho)-2-C-methyl-D-erythritol + ADP + H+  (cytosol)
   Genes: OECLPOMC_00870
   Rhea 18437, 18438; KEGG R05634; MetaNetX MNXR96558

10. 2-C-methyl-D-erythritol 2,4-cyclodiphosphate synthase, EC 4.6.1.12
   2-phospho-4-(cytidine 5'-diphospho)-2-C-methyl-D-erythritol => 2-C-methyl-D-erythritol 2,4-cyclodiphosphate + CMP  (cytosol)
   Genes: OECLPOMC_00443
   Rhea 23864, 23865; KEGG R05637; MetaNetX MNXR101424

11. Glutamyl-tRNA synthetase, EC 6.1.1.17, 6.1.1.24
   ATP + L-Glutamate + TRNA (Glu) => AMP + L-Glutamyl-tRNA(Glu) + Diphosphate  (cytosol)
   Genes: OECLPOMC_02056 or OECLPOMC_02330
   KEGG R05578; MetaNetX MNXR100295

12. Glutamyl-tRNA reductase, EC 1.2.1.70
   L-Glutamyl-tRNA(Glu) + H+ + NADPH => L-Glutamate 1-semialdehyde + NADP+ + TRNA (Glu)  (cytosol)
   Genes: OECLPOMC_00525
   KEGG R04109; MetaNetX MNXR100294

13. Glutamate-1-semialdehyde aminotransferase, EC 5.4.3.8
   L-Glutamate 1-semialdehyde <=> 5-Amino-4-oxopentanoate  (cytosol)
   Genes: OECLPOMC_00519
   Rhea 14265, 14266; KEGG R02272; MetaNetX MNXR99850

14. Porphobilinogen synthase, EC 4.2.1.24
   2 5-Amino-4-oxopentanoate => 2 H2O + H+ + Porphobilinogen  (cytosol)
   Genes: OECLPOMC_00520
   Rhea 24064, 24065; KEGG R00036; MetaNetX MNXR103095

15. Hydroxymethylbilane synthase, EC 2.5.1.61, 4.3.1.8
   H2O + 4 Porphobilinogen => Hydroxymethylbilane + 4 Ammonium  (cytosol)
   Genes: OECLPOMC_00522
   Rhea 13185, 13186; KEGG R00084; MetaNetX MNXR100658

16. Uroporphyrinogen-III synthase, EC 4.2.1.75
   Hydroxymethylbilane => H2O + Uroporphyrinogen III  (cytosol)
   Genes: OECLPOMC_00521 or OECLPOMC_01487
   Rhea 18965, 18966; KEGG R03165; MetaNetX MNXR105139

17. Uroporphyrinogen methyltransferase, EC 2.1.1.107
   2 S-Adenosyl-L-methionine + Uroporphyrinogen III => 2 S-Adenosyl-L-homocysteine + Dihydrosirohydrochlorin + H+  (cytosol)
   Genes: OECLPOMC_00521 or OECLPOMC_00789
   Rhea 32459, 32460; KEGG R03194; MetaNetX MNXR105137

18. Sirohydrochlorin dehydrogenase (NAD), EC 1.3.1.76
   Dihydrosirohydrochlorin + NAD+ => H+ + NADH + Sirohydrochlorin  (cytosol)
   Genes: OECLPOMC_00789
   Rhea 15613, 15614; KEGG R03947; MetaNetX MNXR104373

19. Sirohydrochlorin ferrochelatase, EC 4.99.1.4
   Fe2+ + Sirohydrochlorin => 3 H+ + Siroheme  (cytosol)
   Genes: OECLPOMC_00789
   Rhea 24360, 24361; KEGG R02864; MetaNetX MNXR104375

20. Uroporphyrinogen decarboxylase (uroporphyrinogen III), EC 4.1.1.37
   4 H+ + Uroporphyrinogen III => 4 CO2 + Coproporphyrinogen III  (cytosol)
   Genes: OECLPOMC_00524
   Rhea 19865, 19866; KEGG R03197; MetaNetX MNXR105140

21. Coproporphyrinogen oxidase (O2 required), EC 1.3.3.3
   Coproporphyrinogen III + 2 H+ + O2 => 2 CO2 + 2 H2O + Protoporphyrinogen IX  (cytosol)
   Genes: OECLPOMC_01782
   Rhea 18257, 18258; KEGG R03220; MetaNetX MNXR96880

22. Protoporphyrinogen oxidase (aerobic), EC 1.3.3.4
   1.5 O2 + Protoporphyrinogen IX => 3 H2O + Protoporphyrin  (cytosol)
   Genes: OECLPOMC_00523 or OECLPOMC_00852
   MetaNetX MNXR103128

23. Ferrochelatase, EC 4.99.1.1
   Fe2+ + Protoporphyrin => 2 H+ + Protoheme  (cytosol)
   Genes: OECLPOMC_01843
   Rhea 22584, 22585; KEGG R00310; MetaNetX MNXR99471

24. Heme O synthase, EC 2.5.1.-
   Farnesyl diphosphate + H2O + Protoheme => Heme O C49H56FeN4O5 + Diphosphate  (cytosol)
   Genes: OECLPOMC_01898
   Rhea 28070, 28071; KEGG R07411; MetaNetX MNXR100596

25. FCLT2
   Iron(II) mycobactin T + Protoporphyrin => 2 H+ + Mycobactin T + Protoheme  (cytosol)
   Genes: OECLPOMC_01843
   MetaNetX MNXR99472

26. Oxygen Independent coproporphyrinogen-III oxidase, EC 1.3.98.3, 1.3.99.22
   2 S-Adenosyl-L-methionine + Coproporphyrinogen III => 2 CO2 + 2 5'-Deoxyadenosine + 2 L-Methionine + Protoporphyrinogen IX  (cytosol)
   Genes: OECLPOMC_01782
   Rhea 15425, 15426; KEGG R06895; MetaNetX MNXR96881

27. 5'-deoxyadenosine nuclosidase
   5'-Deoxyadenosine + H2O => 5'-deoxyribose + Adenine  (cytosol)
   Genes: OECLPOMC_00453
   Rhea 29859, 29860; MetaNetX MNXR95069

28. GSEALD
   L-Glutamate 1-semialdehyde + H2O + NADP+ => L-Glutamate + 2 H+ + NADPH  (cytosol)

29. Pyridoxal 5-phosphate synthase, EC 4.3.3.6
   Glyceraldehyde 3-phosphate + L-Glutamine + D-Ribulose 5-phosphate <=> L-Glutamate + 3 H2O + H+ + Phosphate + Pyridoxal 5'-phosphate  (cytosol)
   Genes: OECLPOMC_00078 and OECLPOMC_00079
   KEGG R07456; MetaNetX MNXR103369

30. Pyridoxal 5-phosphate phosphatase, EC 3.1.3.74
   H2O + Pyridoxal 5'-phosphate => Phosphate + Pyridoxal  (cytosol)
   Genes: OECLPOMC_01164
   Rhea 20533, 20534; KEGG R00173; MetaNetX MNXR103368

31. Pyridoxal kinase, EC 2.7.1.35
   ATP + Pyridoxal => ADP + H+ + Pyridoxal 5'-phosphate  (cytosol)
   Genes: OECLPOMC_02055
   Rhea 10224, 10225; KEGG R00174; MetaNetX MNXR103361

32. S-adenosylmethione:2-demthylmenaquinole methyltransferase (menaquinone 8), EC 2.1.1.163
   2-Demethylmenaquinol 8 + S-Adenosyl-L-methionine => S-Adenosyl-L-homocysteine + H+ + Menaquinol 8  (cytosol)
   Genes: OECLPOMC_01148
   Rhea 30063, 30064; MetaNetX MNXR95819

33. L-aspartate oxidase, EC 1.5.99
   L-Aspartate + Fumarate => H+ + Iminoaspartate + Succinate  (cytosol)
   Genes: OECLPOMC_00240
   Rhea 30043, 30044; MetaNetX MNXR96093

34. Quinolinate synthase, EC 2.5.1.72
   Dihydroxyacetone phosphate + Iminoaspartate => 2 H2O + Phosphate + Quinolinate  (cytosol)
   Genes: OECLPOMC_00241
   Rhea 25888, 25889; KEGG R04292; MetaNetX MNXR103400

35. Nicotinate-nucleotide diphosphorylase (carboxylating), EC 2.4.2.19
   2 H+ + 5-Phospho-alpha-D-ribose 1-diphosphate + Quinolinate => CO2 + Nicotinate D-ribonucleotide + Diphosphate  (cytosol)
   Genes: OECLPOMC_00239
   Rhea 12733, 12734; KEGG R03348; MetaNetX MNXR101980

36. L-aspartate oxidase, EC 1.4.3.16
   L-Aspartate + O2 => Hydrogen peroxide + H+ + Iminoaspartate  (cytosol)
   Genes: OECLPOMC_00240
   Rhea 25876, 25877; KEGG R00481; MetaNetX MNXR96094

37. 3,4-Dihydroxy-2-butanone-4-phosphate synthase, EC 4.1.99.12
   D-Ribulose 5-phosphate => 3,4-dihydroxy-2-butanone 4-phosphate + Formate  (cytosol)
   KEGG R07281; MetaNetX MNXR97178

38. Riboflavin synthase, EC 2.5.1.78, 2.5.1.9
   4-(1-D-Ribitylamino)-5-aminouracil + 3,4-dihydroxy-2-butanone 4-phosphate => 6,7-Dimethyl-8-(1-D-ribityl)lumazine + 2 H2O + Phosphate  (cytosol)
   Genes: OECLPOMC_01067
   KEGG R04457; MetaNetX MNXR97501

39. Riboflavin synthase, EC 2.5.1.9
   2 6,7-Dimethyl-8-(1-D-ribityl)lumazine => 4-(1-D-Ribitylamino)-5-aminouracil + Riboflavin C17H20N4O6  (cytosol)
   Genes: OECLPOMC_01069
   Rhea 20772, 20773; KEGG R00066; MetaNetX MNXR103430

40. Riboflavin kinase, EC 2.7.1.26
   ATP + Riboflavin C17H20N4O6 => ADP + FMN C17H19N4O9P + H+  (cytosol)
   Genes: OECLPOMC_01271
   Rhea 14357, 14358; KEGG R00549; MetaNetX MNXR103429

41. FMN adenylyltransferase, EC 2.7.7.2
   ATP + FMN C17H19N4O9P + H+ => FAD + Diphosphate  (cytosol)
   Genes: OECLPOMC_01271
   Rhea 17237, 17238; KEGG R00161; MetaNetX MNXR95501

42. FMN reductase, EC 1.5.1.-, 1.5.1.36, 1.5.1.39, 1.5.1.41, 1.5.1.42
   FMN C17H19N4O9P + H+ + NADH => Reduced FMN + NAD+  (cytosol)
   Genes: OECLPOMC_01005 or OECLPOMC_01006
   Rhea 21620, 21621; KEGG R05705; MetaNetX MNXR99607

43. FMN reductase, EC 1.5.1.-, 1.5.1.38, 1.5.1.39
   FMN C17H19N4O9P + H+ + NADPH => Reduced FMN + NADP+  (cytosol)
   Genes: OECLPOMC_01006
   Rhea 21624, 21625; KEGG R05706; MetaNetX MNXR99597

44. 2 3 dihydroxybenzoylserine hydrolase
   2,3-dihydroxybenzoylserine + H2O => 2,3-Dihydroxybenzoate + L-Serine  (cytosol)
   MetaNetX MNXR97370

45. 2,3-dihydro-2,3-dihydroxybenzoate dehydrogenase, EC 1.3.1.28
   2,3-Dihydro-2,3-dihydroxybenzoate + NAD+ <=> 2,3-Dihydroxybenzoate + H+ + NADH  (cytosol)
   Genes: OECLPOMC_00917
   Rhea 23824, 23825; KEGG R01505; MetaNetX MNXR97368

46. 2,3-dihydroxybenzoate adenylate synthase, EC 2.7.7.58
   2,3-Dihydroxybenzoate + ATP + H+ => (2,3-Dihydroxybenzoyl)adenylate + Diphosphate  (cytosol)
   Rhea 20229, 20230; KEGG R01504; MetaNetX MNXR97369

47. Enterochelin synthase
   3 (2,3-Dihydroxybenzoyl)adenylate + 3 L-seryl-AMP => 6 AMP + Enterochelin + 10 H+  (cytosol)
   Rhea 28566, 28567; MetaNetX MNXR97933

48. (L-seryl)adenylate synthase
   ATP + H+ + L-Serine <=> Diphosphate + L-seryl-AMP  (cytosol)
   Genes: OECLPOMC_02034
   Rhea 28570, 28571; MetaNetX MNXR104332

49. 1-hydroxy-2-methyl-2-(E)-butenyl 4-diphosphate reductase (dmpp), EC 1.17.1.2
   1-hydroxy-2-methyl-2-(E)-butenyl 4-diphosphate + H+ + NADH => Dimethylallyl diphosphate + H2O + NAD+  (cytosol)
   Genes: OECLPOMC_00642 or OECLPOMC_02200
   MetaNetX MNXR97524

50. Dimethylallyltranstransferase, EC 2.5.1.1
   Dimethylallyl diphosphate + Isopentenyl diphosphate => Geranyl diphosphate + Diphosphate  (cytosol)
   Genes: OECLPOMC_00581 or OECLPOMC_02356
   Rhea 22408, 22409; KEGG R01658; MetaNetX MNXR97512

51. Geranyltranstransferase, EC 2.5.1.10
   Geranyl diphosphate + Isopentenyl diphosphate => Farnesyl diphosphate + Diphosphate  (cytosol)
   Genes: OECLPOMC_00459 or OECLPOMC_00581
   Rhea 19361, 19362; KEGG R02003; MetaNetX MNXR99634

52. Octaprenyl pyrophosphate synthase, EC 2.5.1.90
   Farnesyl diphosphate + 5 Isopentenyl diphosphate => All-trans-Octaprenyl diphosphate + 5 Diphosphate  (cytosol)
   Genes: OECLPOMC_00581
   Rhea 27798, 27799; KEGG R09248; MetaNetX MNXR102153

53. 1,4-dihydroxy-2-naphthoate octaprenyltransferase
   1,4-Dihydroxy-2-naphthoate + All-trans-Octaprenyl diphosphate => 2-Demethylmenaquinone 8 + CO2 + H+ + Diphosphate  (cytosol)
   Genes: OECLPOMC_01143
   MetaNetX MNXR97406

54. S-adenosylmethione:2-demethylmenaquinone methyltransferase
   2-Demethylmenaquinone 8 + S-Adenosyl-L-methionine => S-Adenosyl-L-homocysteine + H+ + Menaquinone 8  (cytosol)
   Genes: OECLPOMC_01148
   MetaNetX MNXR95823

55. R01195
   Reduced ferredoxin + H+ + NADP+ => Oxidized ferredoxin + NADPH  (cytosol)
   Genes: OECLPOMC_00667 or OECLPOMC_01150

56. GDP diphosphokinase, EC 2.7.6.5
   ATP + GDP => AMP + H+ + Guanosine 3',5'-bis(diphosphate)  (cytosol)
   Genes: OECLPOMC_00269 or OECLPOMC_02290
   Rhea 28098, 28099; MetaNetX MNXR100088

57. Guanosine-3',5'-bis(diphosphate) 3'-diphosphatase, EC 3.1.7.2
   H2O + Guanosine 3',5'-bis(diphosphate) => GDP + Diphosphate  (cytosol)
   Genes: OECLPOMC_00269 or OECLPOMC_00697 or OECLPOMC_02290
   Rhea 14253, 14254; KEGG R00336; MetaNetX MNXR103109

58. Glutathione oxidoreductase, EC 1.8.1.7
   Oxidized glutathione + H+ + NADPH <=> 2 Reduced glutathione + NADP+  (cytosol)
   Genes: OECLPOMC_00391 or OECLPOMC_01375
   Rhea 11740, 11741; KEGG R00115; MetaNetX MNXR100098

59. Glutathione hydralase (periplasmic), EC 3.4.19.13
   Reduced glutathione + H2O => Cys Gly + L-Glutamate  (periplasm)
   Rhea 28807, 28808; KEGG R00494; MetaNetX MNXR100136

60. GTP cyclohydrolase I, EC 3.5.4.16
   GTP + H2O => 2-Amino-4-hydroxy-6-(erythro-1,2,3-trihydroxypropyl)dihydropteridine triphosphate + Formate + H+  (cytosol)
   Genes: OECLPOMC_00601
   Rhea 17473, 17474; KEGG R00424; MetaNetX MNXR100453

61. Dihydroneopterin triphosphate pyrophosphatase, EC 3.6.1.67
   2-Amino-4-hydroxy-6-(erythro-1,2,3-trihydroxypropyl)dihydropteridine triphosphate + H2O => Dihydroneopterin monophosphate + H+ + Diphosphate  (cytosol)
   Genes: OECLPOMC_00461
   Rhea 25302, 25303; KEGG R04638; MetaNetX MNXR97680

62. Dihydroneopterin monophosphate dephosphorylase, EC 3.6.1.-
   Dihydroneopterin monophosphate + H2O => Dihydroneopterin + Phosphate  (cytosol)
   Genes: OECLPOMC_00461
   Rhea 25306, 25307; KEGG R04621; MetaNetX MNXR126238

63. Dihydroneopterin aldolase reversible, EC 4.1.2.25
   Dihydroneopterin <=> 6-hydroxymethyl dihydropterin + Glycolaldehyde  (cytosol)
   Rhea 10540, 10541; KEGG R03504; MetaNetX MNXR125603

64. 6-hydroxymethyl-dihydropterin pyrophosphokinase, EC 2.7.6.3
   6-hydroxymethyl dihydropterin + ATP => 6-hydroxymethyl-dihydropterin pyrophosphate + AMP + H+  (cytosol)
   Genes: OECLPOMC_00603
   Rhea 11412, 11413; KEGG R03503; MetaNetX MNXR100694

65. GTP cyclohydrolase II (25drapp), EC 3.5.4.25
   GTP + 3 H2O => 2,5-Diamino-6-(ribosylamino)-4-(3H)-pyrimidinone 5'-phosphate + Formate + 2 H+ + Diphosphate  (cytosol)
   Genes: OECLPOMC_01068
   Rhea 23704, 23705; KEGG R00425; MetaNetX MNXR100455

66. Diaminohydroxyphosphoribosylaminopryrimidine deaminase (25drapp), EC 3.5.4.26
   2,5-Diamino-6-(ribosylamino)-4-(3H)-pyrimidinone 5'-phosphate + H2O + H+ => 5-Amino-6-(5'-phosphoribosylamino)uracil + Ammonium  (cytosol)
   Genes: OECLPOMC_01070
   Rhea 21868, 21869; KEGG R03459; MetaNetX MNXR97435

67. 5-amino-6-(5-phosphoribosylamino)uracil reductase, EC 1.1.1.193
   5-Amino-6-(5'-phosphoribosylamino)uracil + H+ + NADPH => 5-Amino-6-(5'-phosphoribitylamino)uracil + NADP+  (cytosol)
   Genes: OECLPOMC_01070
   Rhea 17845, 17846; KEGG R03458; MetaNetX MNXR95898

68. Pyrimidine phosphatase, EC 3.1.3.-, 3.1.3.104
   5-Amino-6-(5'-phosphoribitylamino)uracil + H2O => 4-(1-D-Ribitylamino)-5-aminouracil + Phosphate  (cytosol)
   Genes: OECLPOMC_01169
   Rhea 25197, 25198; KEGG R07280; MetaNetX MNXR96145

69. GTP diphosphokinase, EC 2.7.6.5
   ATP + GTP => AMP + Guanosine 3'-diphosphate 5'-triphosphate + H+  (cytosol)
   Genes: OECLPOMC_01801
   Rhea 22088, 22089; KEGG R00429; MetaNetX MNXR100457

70. Guanosine 3'-diphosphate 5'-triphosphate 3'-diphosphatase, EC 3.1.7.2
   Guanosine 3'-diphosphate 5'-triphosphate + H2O => GTP + Diphosphate  (cytosol)
   Genes: OECLPOMC_00697 or OECLPOMC_02290
   Rhea 33055, 33056; MetaNetX MNXR100094

71. Hydroxyethylthiazole kinase, EC 2.7.1.50
   4-Methyl-5-(2-hydroxyethyl)-thiazole + ATP => 4-Methyl-5-(2-phosphoethyl)-thiazole + ADP + H+  (cytosol)
   Genes: OECLPOMC_01548
   Rhea 24212, 24213; KEGG R04448; MetaNetX MNXR100611

72. Thiamine-phosphate diphosphorylase, EC 2.5.1.3
   2-Methyl-4-amino-5-hydroxymethylpyrimidine diphosphate + 4-Methyl-5-(2-phosphoethyl)-thiazole + H+ => Diphosphate + Thiamin monophosphate  (cytosol)
   Genes: OECLPOMC_01549
   Rhea 22328, 22329; KEGG R03223; MetaNetX MNXR104908

73. Thiamine-phosphate kinase, EC 2.7.4.16
   ATP + Thiamin monophosphate => ADP + Thiamine diphosphate  (cytosol)
   Genes: OECLPOMC_01684
   Rhea 15913, 15914; KEGG R00617; MetaNetX MNXR104907

74. Thiamin pyrophosphatase, EC 3.6.1.-, 3.6.1.15
   H2O + Thiamine diphosphate => H+ + Phosphate + Thiamin monophosphate  (cytosol)
   Genes: OECLPOMC_01667
   Rhea 27998, 27999; KEGG R00615; MetaNetX MNXR104756

75. Hydroxymethylpyrimidine kinase (ATP), EC 2.7.1.49
   4-Amino-5-hydroxymethyl-2-methylpyrimidine + ATP => 4-Amino-2-methyl-5-phosphomethylpyrimidine + ADP + H+  (cytosol)
   Genes: OECLPOMC_01550 or OECLPOMC_02055
   MetaNetX MNXR143164

76. Phosphomethylpyrimidine kinase, EC 2.7.4.7
   4-Amino-2-methyl-5-phosphomethylpyrimidine + ATP => 2-Methyl-4-amino-5-hydroxymethylpyrimidine diphosphate + ADP  (cytosol)
   Genes: OECLPOMC_01550
   MetaNetX MNXR143305

77. Isochorismate synthase, EC 5.4.4.2
   Chorismate <=> Isochorismate  (cytosol)
   Genes: OECLPOMC_01147
   Rhea 18985, 18986; KEGG R01717; MetaNetX MNXR100784

78. Isochorismatase, EC 3.3.2.1
   H2O + Isochorismate => 2,3-Dihydro-2,3-dihydroxybenzoate + Pyruvate  (cytosol)
   Rhea 11112, 11113; KEGG R03037; MetaNetX MNXR100785

79. 2-succinyl-5-enolpyruvyl-6-hydroxy-3-cyclohexene-1-carboxylate synthase, EC 2.2.1.9
   2-Oxoglutarate + H+ + Isochorismate => 2-succinyl-5-enolpyruvyl-6-hydroxy-3-cyclohexene-1-carboxylate + CO2  (cytosol)
   Genes: OECLPOMC_01146
   Rhea 25593, 25594; KEGG R08165; MetaNetX MNXR104329

80. 2-succinyl-6-hydroxy-2,4-cyclohexadiene 1-carboxylate synthase, EC 4.2.99.20
   2-succinyl-5-enolpyruvyl-6-hydroxy-3-cyclohexene-1-carboxylate => 2-Succinyl-6-hydroxy-2,4-cyclohexadiene-1-carboxylate + Pyruvate  (cytosol)
   Genes: OECLPOMC_01146
   Rhea 25597, 25598; KEGG R08166; MetaNetX MNXR111742

81. O-succinylbenzoate-CoA synthase, EC 4.2.1.113
   2-Succinyl-6-hydroxy-2,4-cyclohexadiene-1-carboxylate => H2O + O-Succinylbenzoate  (cytosol)
   Rhea 10196, 10197; KEGG R04031; MetaNetX MNXR108605

82. O-succinylbenzoate-CoA ligase, EC 6.2.1.26
   ATP + CoA + O-Succinylbenzoate => AMP + Diphosphate + O-Succinylbenzoyl-CoA  (cytosol)
   Genes: OECLPOMC_01135 and OECLPOMC_01142
   Rhea 17009, 17010; KEGG R04030; MetaNetX MNXR104612

83. Naphthoate synthase, EC 4.1.3.36
   O-Succinylbenzoyl-CoA => CoA + 1,4-Dihydroxy-2-naphthoate  (cytosol)
   Genes: OECLPOMC_01138
   Rhea 15525, 15526; KEGG R04150; MetaNetX MNXR102012

84. 1-hydroxy-2-methyl-2-(E)-butenyl 4-diphosphate reductase (ipdp), EC 1.17.1.2
   1-hydroxy-2-methyl-2-(E)-butenyl 4-diphosphate + H+ + NADH => H2O + Isopentenyl diphosphate + NAD+  (cytosol)
   Genes: OECLPOMC_02200
   MetaNetX MNXR100874

85. Lipoyl-adenylate protein ligase
   Lipoyl-AMP => AMP + Lipoate (protein bound)  (cytosol)
   Genes: OECLPOMC_01455
   MetaNetX MNXR101080

86. L threonine kinase, EC 2.7.1.177
   ATP + L-Threonine => ADP + H+ + L-Threonine O-3-phosphate  (cytosol)
   Genes: OECLPOMC_00494 or OECLPOMC_01568
   Rhea 33707, 33708; KEGG R06531; MetaNetX MNXR101251

87. 3-methyl-2-oxobutanoate hydroxymethyltransferase, EC 2.1.2.11
   3-Methyl-2-oxobutanoate + H2O + 5,10-Methylenetetrahydrofolate => 2-Dehydropantoate + 5,6,7,8-Tetrahydrofolate  (cytosol)
   Genes: OECLPOMC_01189
   Rhea 11824, 11825; KEGG R01226; MetaNetX MNXR101702

88. 2-dehydropantoate 2-reductase, EC 1.1.1.169
   2-Dehydropantoate + H+ + NADPH => NADP+ + (R)-Pantoate  (cytosol)
   Genes: OECLPOMC_00204
   Rhea 16233, 16234; KEGG R02472; MetaNetX MNXR97779

89. Pantothenate synthase, EC 6.3.2.1
   Beta-Alanine + ATP + (R)-Pantoate => AMP + H+ + (R)-Pantothenate + Diphosphate  (cytosol)
   Genes: OECLPOMC_01188
   Rhea 10912, 10913; KEGG R02473; MetaNetX MNXR102345

90. Pantothenate kinase, EC 2.7.1.33
   ATP + (R)-Pantothenate => D-4'-Phosphopantothenate + ADP + H+  (cytosol)
   Genes: OECLPOMC_00331
   Rhea 16373, 16374; KEGG R03018; MetaNetX MNXR103050

91. NAD diphosphatase, EC 3.6.1.22, 3.6.1.9
   H2O + NAD+ => AMP + 2 H+ + NMN  (cytosol)
   Genes: OECLPOMC_00005 or OECLPOMC_00047
   Rhea 11800, 11801; KEGG R00103; MetaNetX MNXR101861

92. Nicotinamide-nucleotide adenylyltransferase, EC 2.7.7.1, 2.7.7.18
   ATP + H+ + NMN => NAD+ + Diphosphate  (cytosol)
   Genes: OECLPOMC_02189
   Rhea 21360, 21361; KEGG R00137; MetaNetX MNXR95841

93. Nicotinamide-nucleotide amidase, EC 3.5.1.42
   H2O + NMN => Ammonium + Nicotinate D-ribonucleotide  (cytosol)
   Genes: OECLPOMC_00951
   Rhea 12400, 12401; KEGG R02322; MetaNetX MNXR101969

94. NAD kinase, EC 2.7.1.23
   ATP + NAD+ => ADP + H+ + NADP+  (cytosol)
   Genes: OECLPOMC_02376
   Rhea 18629, 18630; KEGG R00104; MetaNetX MNXR101882

95. NAD nucleosidase, EC 3.2.2.5, 3.2.2.6, 3.5.1.-
   H2O + NAD+ => ADPribose + H+ + Nicotinamide  (cytosol)
   Rhea 16301, 16302; KEGG R00102; MetaNetX MNXR101888

96. NAD synthase (nh3), EC 6.3.1.5, 6.3.5.1
   ATP + Deamino-NAD+ + Ammonium => AMP + H+ + NAD+ + Diphosphate  (cytosol)
   Genes: OECLPOMC_02410
   Rhea 21188, 21189; KEGG R00189; MetaNetX MNXR101897

97. PDBL_3
   Dihydroxyacetone phosphate + L-Glutamine + D-Ribulose 5-phosphate => L-Glutamate + 3 H2O + H+ + Phosphate + Pyridoxal 5'-phosphate  (cytosol)
   Genes: OECLPOMC_00078 and OECLPOMC_00079

98. PDBL_4
   Dihydroxyacetone phosphate + L-Glutamine + Alpha-D-Ribose 5-phosphate => L-Glutamate + 3 H2O + H+ + Phosphate + Pyridoxal 5'-phosphate  (cytosol)
   Genes: OECLPOMC_00078 and OECLPOMC_00079

99. PNCDC, EC 4.1.1.30
   H+ + N-Pantothenoylcysteine => CO2 + Pantetheine  (cytosol)
   Genes: OECLPOMC_00331
   Rhea 15077, 15078; KEGG R02972; MetaNetX MNXR103047

100. Phosphopantothenoylcysteine decarboxylase, EC 4.1.1.36
   N-((R)-4-Phosphopantothenoyl)-L-cysteine + H+ => CO2 + Pantetheine 4'-phosphate  (cytosol)
   Genes: OECLPOMC_00052
   Rhea 16793, 16794; KEGG R03269; MetaNetX MNXR103098

101. Pantetheine-phosphate adenylyltransferase, EC 2.7.7.3
   ATP + H+ + Pantetheine 4'-phosphate => Dephospho-CoA + Diphosphate  (cytosol)
   Genes: OECLPOMC_01698
   Rhea 19801, 19802; KEGG R03035; MetaNetX MNXR95892

102. Dephospho-CoA kinase, EC 2.7.1.24
   ATP + Dephospho-CoA => ADP + CoA + H+  (cytosol)
   Genes: OECLPOMC_02198
   Rhea 18245, 18246; KEGG R00130; MetaNetX MNXR97762

103. Thiamine kinase, EC 2.7.1.89
   ATP + Thiamin => ADP + H+ + Thiamin monophosphate  (cytosol)
   MetaNetX MNXR138875

104. 4-amino-2-methyl-5-phosphomethylpyrimidine synthetase
   5-amino-1-(5-phospho-D-ribosyl)imidazole + H2O + NAD+ => 4-Amino-2-methyl-5-phosphomethylpyrimidine + 2 Formate + 3 H+ + NADH  (cytosol)
   MetaNetX MNXR142626

105. Hypothetical enyme, EC 3.1.3.74
   H2O + Pyridoxamine 5'-phosphate => Phosphate + Pyridoxamine  (cytosol)
   Rhea 25135, 25136; KEGG R02494; MetaNetX MNXR100763

106. Pyridoxamine kinase, EC 2.7.1.35
   ATP + Pyridoxamine => ADP + H+ + Pyridoxamine 5'-phosphate  (cytosol)
   Genes: OECLPOMC_02055
   Rhea 25104, 25105; KEGG R02493; MetaNetX MNXR103357

107. Pyridoxine 5-phosphate phosphatase, EC 3.1.3.74
   H2O + Pyridoxine 5'-phosphate => Phosphate + Pyridoxine  (cytosol)
   Rhea 25112, 25113; KEGG R01911; MetaNetX MNXR102440

108. Pyridoxine kinase, EC 2.7.1.35
   ATP + Pyridoxine => ADP + H+ + Pyridoxine 5'-phosphate  (cytosol)
   Genes: OECLPOMC_02055
   Rhea 25108, 25109; KEGG R01909; MetaNetX MNXR103362